Tyrosine Biosynthesis (PW327447)

Organism: Porphyromonas uenonis DSM 23387 = JCM 13868
Category: Metabolic
Propagated by homology from PW000806

Description
Tyrosine is one of the amino acid used in protein synthesis. The tyrosine biosynthesis pathways is connected with the chorismate biosynthesis pathway. Chorismate biosynthesis produce the chorismate, which can further be converted to prephenate by T-protein. Combined with cofactor, NAD, prephenate has been further converted to 4-Hydroxyphenylpyruvic acid by T-protein with generated NADH and carbon dioxide. Tyrosine aminotransferase catalyzes 4-Hydroxyphenylpyruvic acid to tyrosine, and also converts glutamic acid to oxoglutaric acid. Tyrosine will be further catalyzed into various molecules such as 2-iminoacetate, p-Cresol, 5'Deoxyadenosine and L-Methionine; or it will be exported from cell via the lysine exporter.